Valine, leucine and isoleucine degradation in an organism or community that the file does not name
Subsystem of GCF_964248195.1 (pascalaldo/bigg_models_data), a genome-scale metabolic model of an organism or community that the file does not name. It holds 3 reactions and 3 genes.
The model file names no subsystems; reactions are grouped by the subsystem or pathway that their identifiers have in BiGG, VMH, KEGG or MetaCyc, so a group may be only a fragment of its pathway.

reaction | equation | compartment | EC | gene rule | PMID
ECOAH9ir: 2 Methylprop 2 enoyl CoA  2 Methylbut 2 enoyl CoA | Trans-2-Methylbut-2-enoyl-CoA + H2O -> (S)-3-Hydroxy-2-methylbutyryl-CoA | cytosol | 4.2.1.17 | CLOINNGCF_964248195_08935 | -
HACD9: 3 hydroxyacyl CoA dehydrogenase  2 Methylacetoacetyl CoA | (S)-3-Hydroxy-2-methylbutyryl-CoA + NAD+ <-> 2-Methyl-3-acetoacetyl-CoA + H+ + NADH | cytosol | 1.1.1.178, 1.1.1.35 | CLOINNGCF_964248195_03720 | -
MACCOAT: 2-Methylacetyl-CoA thiolase | 2-Methyl-3-acetoacetyl-CoA + CoA -> Acetyl-CoA + Propanoyl-CoA | cytosol | 2.3.1.16, 2.3.1.9 | CLOINNGCF_964248195_08960 | -